One subsystem of Published model iIT341, a genome-scale metabolic model of Helicobacter pylori 26695: 3 reactions and 2 genes.
The model file names no subsystems; reactions are grouped by the subsystem or pathway that their identifiers have in BiGG, VMH, KEGG or MetaCyc, so a group may be only a fragment of its pathway.

- 4-Hydroxy-2-oxoglutarate ⇌ Glyoxylate + Pyruvate in the cytosol. 2-dehydro-3-deoxy-phosphogluconate aldolase (EC 4.1.3.16, 4.1.3.42), encoded by HP1099.
- Glycolaldehyde + H2O + Nicotinamide adenine dinucleotide ⇌ Glycolate + 2 H+ + Nicotinamide adenine dinucleotide - reduced in the cytosol. Glycolaldehyde dehydrogenase, no gene assigned.
- Glycolate + O2 → Glyoxylate + Hydrogen peroxide in the cytosol. Glycolate oxidase (EC 1.1.3.15), encoded by HP0509.

Genes: HP1099, HP0509

Subsystem: Glyoxylate and dicarboxylate metabolism